# Biosynthesis of nucleotide sugars - Aeromonas dhakensis
KEGG pathway adh01250
Organism: Aeromonas dhakensis (Prokaryotes > Bacteria > other Gammaproteobacteria > Aeromonas)
Projected from a reference pathway through KEGG orthologs, so not all of it need apply to this organism.
Class: Pathway map

UDP-MurNAc biosynthesis, Fru-6P => UDP-MurNAc (module M00995, complete in this genome)
(1) D-Fructose 6-phosphate => D-Glucosamine 6-phosphate. L-Glutamine + D-Fructose 6-phosphate <=> L-Glutamate + D-Glucosamine 6-phosphate (R00768, EC 2.6.1.16). Catalysed by glutamine---fructose-6-phosphate transaminase (isomerizing): glmS (CK627_04075).
(2) D-Glucosamine 6-phosphate => alpha-D-Glucosamine 1-phosphate. alpha-D-Glucosamine 1-phosphate <=> D-Glucosamine 6-phosphate (R02060, EC 5.4.2.10). Catalysed by phosphoglucosamine mutase: CK627_09200.
(3) alpha-D-Glucosamine 1-phosphate => N-Acetyl-alpha-D-glucosamine 1-phosphate. Acetyl-CoA + alpha-D-Glucosamine 1-phosphate <=> CoA + N-Acetyl-alpha-D-glucosamine 1-phosphate (R05332, EC 2.3.1.157). Catalysed by bifunctional UDP-N-acetylglucosamine pyrophosphorylase / glucosamine-1-phosphate N-acetyltransferase: glmU (CK627_04045).
(4) N-Acetyl-alpha-D-glucosamine 1-phosphate => UDP-N-acetyl-alpha-D-glucosamine. UTP + N-Acetyl-alpha-D-glucosamine 1-phosphate <=> Diphosphate + UDP-N-acetyl-alpha-D-glucosamine (R00416, EC 2.7.7.23). Catalysed by bifunctional UDP-N-acetylglucosamine pyrophosphorylase / glucosamine-1-phosphate N-acetyltransferase: glmU.
(5) UDP-N-acetyl-alpha-D-glucosamine => UDP-N-acetyl-3-(1-carboxyvinyl)-D-glucosamine. Phosphoenolpyruvate + UDP-N-acetyl-alpha-D-glucosamine <=> UDP-N-acetyl-3-(1-carboxyvinyl)-D-glucosamine + Orthophosphate (R00660, EC 2.5.1.7). Catalysed by UDP-N-acetylglucosamine 1-carboxyvinyltransferase: murA (CK627_01925).
(6) UDP-N-acetyl-3-(1-carboxyvinyl)-D-glucosamine => UDP-N-acetylmuramate. UDP-N-acetylmuramate + NAD+ <=> UDP-N-acetyl-3-(1-carboxyvinyl)-D-glucosamine + NADH + H+ (R03191, EC 1.3.1.98). Catalysed by UDP-N-acetylmuramate dehydrogenase: CK627_02450. Alternatively: UDP-N-acetylmuramate + NADP+ <=> UDP-N-acetyl-3-(1-carboxyvinyl)-D-glucosamine + NADPH + H+ (R03192, EC 1.3.1.98). Catalysed by UDP-N-acetylmuramate dehydrogenase: CK627_02450.

ADP-LDmanHep biosynthesis, sedoheptulose-7P => ADP-LDmanHep (module M00064, complete in this genome)
(1) Sedoheptulose 7-phosphate <=> D-glycero-beta-D-manno-Heptose 7-phosphate (R05645, EC 5.3.1.28). Catalysed by D-sedoheptulose 7-phosphate isomerase: gmhA (CK627_18210).
(2) D-glycero-beta-D-manno-Heptose 7-phosphate => D-glycero-beta-D-manno-Heptose 1,7-bisphosphate. ATP + D-glycero-beta-D-manno-Heptose 7-phosphate <=> ADP + D-glycero-beta-D-manno-Heptose 1,7-bisphosphate (R05646, EC 2.7.1.167). Catalysed by D-beta-D-heptose 7-phosphate kinase / D-beta-D-heptose 1-phosphate adenosyltransferase: CK627_01070.
(3) D-glycero-beta-D-manno-Heptose 1,7-bisphosphate => D-glycero-beta-D-manno-Heptose 1-phosphate. D-glycero-beta-D-manno-Heptose 1,7-bisphosphate + H2O <=> D-glycero-beta-D-manno-Heptose 1-phosphate + Orthophosphate (R05647, EC 3.1.3.82). Catalysed by D-glycero-D-manno-heptose 1,7-bisphosphate phosphatase: CK627_02330.
(4) D-glycero-beta-D-manno-Heptose 1-phosphate => ADP-D-glycero-beta-D-manno-heptose. ATP + D-glycero-beta-D-manno-Heptose 1-phosphate <=> Diphosphate + ADP-D-glycero-beta-D-manno-heptose (R05644, EC 2.7.7.70). Catalysed by D-beta-D-heptose 7-phosphate kinase / D-beta-D-heptose 1-phosphate adenosyltransferase: CK627_01070.
(5) ADP-D-glycero-beta-D-manno-heptose <=> ADP-L-glycero-beta-D-manno-heptose (R05176, EC 5.1.3.20). Catalysed by ADP-L-glycero-D-manno-heptose 6-epimerase: CK627_03490.

GDP-D-Rha4N biosynthesis, Fru-6P => GDP-D-Rha4N (module M01006, complete in this genome)
(1) D-Fructose 6-phosphate <=> D-Mannose 6-phosphate. D-Mannose 6-phosphate <=> D-Fructose 6-phosphate (R00772, EC 5.3.1.8). Catalysed by mannose-6-phosphate isomerase: manA (CK627_18980); mannose-1-phosphate guanylyltransferase / mannose-6-phosphate isomerase: CK627_11290.
(2) D-Mannose 6-phosphate <=> D-Mannose 1-phosphate (R01818, EC 5.4.2.8). Catalysed by phosphomannomutase: CK627_11295.
(3) D-Mannose 1-phosphate => GDP-mannose. GTP + D-Mannose 1-phosphate <=> Diphosphate + GDP-mannose (R00885, EC 2.7.7.13). Catalysed by mannose-1-phosphate guanylyltransferase / mannose-6-phosphate isomerase: CK627_11290.
(4) GDP-mannose => GDP-4-dehydro-6-deoxy-D-mannose. GDP-mannose <=> GDP-4-dehydro-6-deoxy-D-mannose + H2O (R00888, EC 4.2.1.47). Catalysed by GDPmannose 4,6-dehydratase: gmd (CK627_11300).
(5) GDP-4-dehydro-6-deoxy-D-mannose => GDP-4-amino-4,6-dideoxy-alpha-D-mannose. GDP-4-amino-4,6-dideoxy-alpha-D-mannose + 2-Oxoglutarate <=> GDP-4-dehydro-6-deoxy-D-mannose + L-Glutamate (R10460, EC 2.6.1.102). Catalysed by perosamine synthetase: CK627_03065, CK627_11305.

CMP-KDO biosynthesis, ribulose-5P => CMP-KDO (module M00063, complete in this genome)
(1) D-Ribulose 5-phosphate => D-Arabinose 5-phosphate. D-Arabinose 5-phosphate <=> D-Ribulose 5-phosphate (R01530, EC 5.3.1.13). Catalysed by arabinose-5-phosphate isomerase: CK627_01890.
(2) D-Arabinose 5-phosphate => 3-Deoxy-D-manno-octulosonate 8-phosphate. 3-Deoxy-D-manno-octulosonate 8-phosphate + Orthophosphate <=> Phosphoenolpyruvate + D-Arabinose 5-phosphate + H2O (R03254, EC 2.5.1.55). Catalysed by 2-dehydro-3-deoxyphosphooctonate aldolase (KDO 8-P synthase): CK627_10040.
(3) 3-Deoxy-D-manno-octulosonate 8-phosphate => 3-Deoxy-D-manno-octulosonate. 3-Deoxy-D-manno-octulosonate 8-phosphate + H2O <=> 3-Deoxy-D-manno-octulosonate + Orthophosphate (R03350, EC 3.1.3.45). Catalysed by 3-deoxy-D-manno-octulosonate 8-phosphate phosphatase (KDO 8-P phosphatase): CK627_01885.
(4) 3-Deoxy-D-manno-octulosonate => CMP-3-deoxy-D-manno-octulosonate. CTP + 3-Deoxy-D-manno-octulosonate <=> Diphosphate + CMP-3-deoxy-D-manno-octulosonate (R03351, EC 2.7.7.38). Catalysed by 3-deoxy-manno-octulosonate cytidylyltransferase (CMP-KDO synthetase): CK627_11930.

UDP-Glc biosynthesis, Glc => UDP-Glc (module M00549, complete in this genome)
(1) alpha-D-Glucose => alpha-D-Glucose 6-phosphate. ATP + alpha-D-Glucose <=> ADP + alpha-D-Glucose 6-phosphate (R01786, EC 2.7.1.2). Catalysed by glucokinase: CK627_19445. Alternatively: Polyphosphate + alpha-D-Glucose <=> Polyphosphate + alpha-D-Glucose 6-phosphate (R02189, EC 2.7.1.63). Catalysed by polyphosphate glucokinase: CK627_21630.
(2) alpha-D-Glucose 6-phosphate => D-Glucose 1-phosphate. D-Glucose 1-phosphate <=> alpha-D-Glucose 6-phosphate (R00959, EC 5.4.2.2). Catalysed by phosphoglucomutase: CK627_18395.
(3) D-Glucose 1-phosphate => UDP-glucose. UTP + D-Glucose 1-phosphate <=> Diphosphate + UDP-glucose (R00289, EC 2.7.7.9). Catalysed by UTP--glucose-1-phosphate uridylyltransferase: galU (CK627_21940).

Und-P-alpha-L-Ara4N biosynthesis, UDP-Glc => UDP-L-Ara4FN => Und-P-alpha-L-Ara4N (module M00761, complete in this genome)
(1) UDP-glucose => UDP-glucuronate. UDP-glucose + H2O + 2 NAD+ <=> UDP-glucuronate + 2 NADH + 2 H+ (R00286, EC 1.1.1.22). Catalysed by UDPglucose 6-dehydrogenase: CK627_21260.
(2) UDP-glucuronate => UDP-L-Ara4O. UDP-glucuronate + NAD+ <=> UDP-L-Ara4O + CO2 + NADH + H+ (R07658, EC 1.1.1.305). Catalysed by UDP-4-amino-4-deoxy-L-arabinose formyltransferase / UDP-glucuronic acid dehydrogenase (UDP-4-keto-hexauronic acid decarboxylating): CK627_21275.
(3) UDP-L-Ara4O => UDP-L-Ara4N. UDP-L-Ara4O + L-Glutamate <=> UDP-L-Ara4N + 2-Oxoglutarate (R07659, EC 2.6.1.87). Catalysed by UDP-4-amino-4-deoxy-L-arabinose-oxoglutarate aminotransferase: CK627_21265.
(4) UDP-L-Ara4N => UDP-L-Ara4FN. 10-Formyltetrahydrofolate + UDP-L-Ara4N <=> Tetrahydrofolate + UDP-L-Ara4FN (R07660, EC 2.1.2.13). Catalysed by UDP-4-amino-4-deoxy-L-arabinose formyltransferase / UDP-glucuronic acid dehydrogenase (UDP-4-keto-hexauronic acid decarboxylating): CK627_21275.
(5) UDP-L-Ara4FN => Undecaprenyl phosphate alpha-L-Ara4FN. UDP-L-Ara4FN + di-trans,poly-cis-Undecaprenyl phosphate <=> Undecaprenyl phosphate alpha-L-Ara4FN + UDP (R07661, EC 2.4.2.53). Catalysed by undecaprenyl-phosphate 4-deoxy-4-formamido-L-arabinose transferase: CK627_21270.
(6) Undecaprenyl phosphate alpha-L-Ara4FN => Undecaprenyl phosphate alpha-L-Ara4N. Undecaprenyl phosphate alpha-L-Ara4FN + H2O <=> Undecaprenyl phosphate alpha-L-Ara4N + Formate (R07662, EC 3.5.1.-). Catalysed by undecaprenyl phosphate-alpha-L-ara4FN deformylase: CK627_21280.

dTDP-L-Rha biosynthesis, Glc-1P => dTDP-L-Rha (module M00793, complete in this genome)
(1) D-Glucose 1-phosphate => dTDP-glucose. dTTP + D-Glucose 1-phosphate <=> Diphosphate + dTDP-glucose (R02328, EC 2.7.7.24). Catalysed by glucose-1-phosphate thymidylyltransferase: CK627_11280.
(2) dTDP-glucose => dTDP-4-oxo-6-deoxy-D-glucose. dTDP-glucose <=> dTDP-4-oxo-6-deoxy-D-glucose + H2O (R06513, EC 4.2.1.46). Catalysed by dTDP-glucose 4,6-dehydratase: rfbB (CK627_11270).
(3) dTDP-4-oxo-6-deoxy-D-glucose <=> dTDP-4-dehydro-beta-L-rhamnose (R06514, EC 5.1.3.13). Catalysed by dTDP-4-dehydrorhamnose 3,5-epimerase: CK627_03075, rfbC (CK627_11285).
(4) dTDP-4-dehydro-beta-L-rhamnose => dTDP-L-rhamnose. dTDP-L-rhamnose + NADP+ <=> dTDP-4-dehydro-beta-L-rhamnose + NADPH + H+ (R02777, EC 1.1.1.133). Catalysed by dTDP-4-dehydrorhamnose reductase: CK627_11275.

UDP-MurNAc biosynthesis, anhMurNAc => UDP-MurNAc (module M00996, complete in this genome)
(1) 1,6-Anhydro-N-acetyl-beta-muramate => N-Acetylmuramic acid 6-phosphate. ATP + 1,6-Anhydro-N-acetyl-beta-muramate + H2O <=> ADP + N-Acetylmuramic acid 6-phosphate (R12755, EC 2.7.1.170). Catalysed by anhydro-N-acetylmuramic acid kinase: CK627_10165.
(2) N-Acetylmuramic acid 6-phosphate => N-Acetylmuramate. N-Acetylmuramic acid 6-phosphate + H2O <=> N-Acetylmuramate + Orthophosphate (R11785, EC 3.1.3.105). Catalysed by N-acetyl-D-muramate 6-phosphate phosphatase: CK627_15535.
(3) N-Acetylmuramate => N-Acetylmuramic acid alpha-1-phosphate. N-Acetylmuramate + ATP <=> N-Acetylmuramic acid alpha-1-phosphate + ADP (R11024, EC 2.7.1.221). Catalysed by N-acetylmuramate 1-kinase: CK627_21485.
(4) N-Acetylmuramic acid alpha-1-phosphate => UDP-N-acetylmuramate. N-Acetylmuramic acid alpha-1-phosphate + UTP <=> UDP-N-acetylmuramate + Diphosphate (R11025, EC 2.7.7.99). Catalysed by N-acetyl-alpha-D-muramate 1-phosphate uridylyltransferase: CK627_21480.

UDP-Gal biosynthesis, Gal => UDP-Gal (module M00554, complete in this genome)
(1) alpha-D-Galactose => alpha-D-Galactose 1-phosphate. ATP + alpha-D-Galactose <=> ADP + alpha-D-Galactose 1-phosphate (R01092, EC 2.7.1.6). Catalysed by galactokinase: CK627_02780.
(2) alpha-D-Galactose 1-phosphate => UDP-alpha-D-galactose. UDP-glucose + alpha-D-Galactose 1-phosphate <=> D-Glucose 1-phosphate + UDP-alpha-D-galactose (R00955, EC 2.7.7.12). Catalysed by UDPglucose--hexose-1-phosphate uridylyltransferase: CK627_02775.

CMP-Pse5Ac7Ac biosynthesis, UDP-GlcNAc => CMP-Pse5Ac7Ac (module M01007, partly present)
(1) UDP-N-acetyl-alpha-D-glucosamine => UDP-2-acetamido-2,6-dideoxy-beta-L-arabino-hexos-4-ulose. UDP-N-acetyl-alpha-D-glucosamine <=> UDP-2-acetamido-2,6-dideoxy-beta-L-arabino-hexos-4-ulose + H2O (R09697, EC 4.2.1.115). Catalysed by UDP-N-acetylglucosamine 4,6-dehydratase: pseB (CK627_03005), CK627_17490.
(2) UDP-2-acetamido-2,6-dideoxy-beta-L-arabino-hexos-4-ulose => UDP-4-amino-4,6-dideoxy-N-acetyl-beta-L-altrosamine. Reaction R09825. No gene is listed for this step.
(3) UDP-4-amino-4,6-dideoxy-N-acetyl-beta-L-altrosamine => UDP-2,4-bis(acetamido)-2,4,6-trideoxy-beta-L-altropyranose. Reaction R09842. No gene is listed for this step.
(4) UDP-2,4-bis(acetamido)-2,4,6-trideoxy-beta-L-altropyranose => 2,4-Bis(acetamido)-2,4,6-trideoxy-beta-L-altropyranose. UDP-2,4-bis(acetamido)-2,4,6-trideoxy-beta-L-altropyranose + H2O <=> 2,4-Bis(acetamido)-2,4,6-trideoxy-beta-L-altropyranose + UDP (R09834, EC 3.6.1.57). Catalysed by UDP-2,4-diacetamido-2,4,6-trideoxy-beta-L-altropyranose hydrolase: pseG (CK627_03150).
(5) 2,4-Bis(acetamido)-2,4,6-trideoxy-beta-L-altropyranose => Pseudaminic acid. Reaction R09841. No gene is listed for this step.
(6) Pseudaminic acid => CMP-pseudaminic acid. Pseudaminic acid + CTP <=> CMP-pseudaminic acid + Diphosphate (R09843, EC 2.7.7.81). Catalysed by pseudaminic acid cytidylyltransferase: pseF (CK627_03145).

GDP-DDmanHep biosynthesis, sedoheptulose-7P => GDP-DDmanHep (module M01028, partly present)
(1) Sedoheptulose 7-phosphate <=> D-glycero-alpha-D-manno-Heptose 7-phosphate (R09769, EC 5.3.1.28). Catalysed by D-sedoheptulose 7-phosphate isomerase: gmhA.
(2) D-glycero-alpha-D-manno-Heptose 7-phosphate => D-glycero-alpha-D-manno-Heptose 1,7-bisphosphate. Reaction R09770. No gene is listed for this step.
(3) D-glycero-alpha-D-manno-Heptose 1,7-bisphosphate => D-glycero-alpha-D-manno-Heptose 1-phosphate. D-glycero-alpha-D-manno-Heptose 1,7-bisphosphate + H2O <=> D-glycero-alpha-D-manno-Heptose 1-phosphate + Orthophosphate (R09771, EC 3.1.3.83). Catalysed by D-glycero-D-manno-heptose 1,7-bisphosphate phosphatase: CK627_02330.
(4) D-glycero-alpha-D-manno-Heptose 1-phosphate => GDP-D-glycero-alpha-D-manno-heptose. Reaction R09772. No gene is listed for this step.

CDP-Abe biosynthesis, Glc-1P => CDP-Abe (module M01030, partly present)
(1) D-Glucose 1-phosphate => CDP-glucose. CTP + D-Glucose 1-phosphate <=> Diphosphate + CDP-glucose (R00956, EC 2.7.7.33). Catalysed by glucose-1-phosphate cytidylyltransferase: rfbF (CK627_03085).
(2) CDP-glucose => CDP-4-dehydro-6-deoxy-D-glucose. CDP-glucose <=> CDP-4-dehydro-6-deoxy-D-glucose + H2O (R02426, EC 4.2.1.45). Catalysed by CDP-glucose 4,6-dehydratase: rfbG (CK627_03080).
(3) CDP-4-dehydro-6-deoxy-D-glucose => CDP-4-dehydro-3,6-dideoxy-D-glucose. Reaction R03391 or R03392. No gene is listed for this step.
(4) CDP-4-dehydro-3,6-dideoxy-D-glucose => CDP-abequose. Reaction R08711. No gene is listed for this step.

Further reactions
UDP-N-acetyl-alpha-D-glucosamine => UDP-2-acetamido-4-dehydro-2,6-dideoxyglucose. UDP-N-acetyl-alpha-D-glucosamine <=> UDP-2-acetamido-4-dehydro-2,6-dideoxyglucose + H2O (R10266, EC 4.2.1.135). Catalysed by UDP-N-acetylglucosamine 4,6-dehydratase: CK627_11355.
UDP-N-acetyl-alpha-D-glucosamine => UDP-N-acetyl-2-amino-2-deoxy-D-glucuronate. UDP-N-acetyl-alpha-D-glucosamine + 2 NAD+ + H2O <=> UDP-N-acetyl-2-amino-2-deoxy-D-glucuronate + 2 NADH + 2 H+ (R00421, EC 1.1.1.136). Catalysed by UDP-N-acetyl-D-glucosamine dehydrogenase: CK627_03095.
UDP-glucuronate <=> UDP-D-galacturonate (R01385, EC 5.1.3.6). Catalysed by UDP-glucuronate 4-epimerase: CK627_21430.
UDP-glucose <=> UDP-alpha-D-galactose (R00291, EC 5.1.3.2). Catalysed by UDP-glucose 4-epimerase: galE (CK627_02770), galE (CK627_20590).
D-Glucose 1-phosphate => ADP-glucose. ATP + D-Glucose 1-phosphate <=> Diphosphate + ADP-glucose (R00948, EC 2.7.7.27). Catalysed by glucose-1-phosphate adenylyltransferase: glgC (CK627_01250), glgC (CK627_12120), glgC (CK627_13600).
alpha-D-Glucose 6-phosphate <=> D-Fructose 6-phosphate (R13199, EC 5.3.1.9). Catalysed by glucose-6-phosphate isomerase: CK627_04525.
N-Acetyl-D-glucosamine => N-Acetyl-alpha-D-glucosamine 1-phosphate. N-Acetyl-D-glucosamine + ATP <=> N-Acetyl-alpha-D-glucosamine 1-phosphate + ADP (R08968, EC 2.7.1.162, 2.7.1.-). Catalysed by N-acetylmuramate 1-kinase: CK627_21485.
D-Fructose => D-Fructose 6-phosphate. ATP + D-Fructose <=> ADP + D-Fructose 6-phosphate (R00760, EC 2.7.1.4). Catalysed by fructokinase: CK627_07805, CK627_10890.

Modules complete in this genome
CMP-KDO biosynthesis, ribulose-5P => CMP-KDO (M00063)
ADP-LDmanHep biosynthesis, sedoheptulose-7P => ADP-LDmanHep (M00064)
UDP-Glc biosynthesis, Glc => UDP-Glc (M00549)
Und-P-alpha-L-Ara4N biosynthesis, UDP-Glc => UDP-L-Ara4FN => Und-P-alpha-L-Ara4N (M00761)
UDP-Gal biosynthesis, Gal => UDP-Gal (M00554)
dTDP-L-Rha biosynthesis, Glc-1P => dTDP-L-Rha (M00793)
UDP-GlcNAc biosynthesis, prokaryotes, Fru-6P => UDP-GlcNAc (M00909)
UDP-MurNAc biosynthesis, Fru-6P => UDP-MurNAc (M00995)
UDP-GlcA/GalA biosynthesis, UDP-Glc => UDP-GlcA => UDP-GalA (M00999)
GDP-D-Rha4N biosynthesis, Fru-6P => GDP-D-Rha4N (M01006)
UDP-QuiNAc biosynthesis, UDP-GlcNAc => UDP-QuiNAc (M01009)
UDP-MurNAc biosynthesis, anhMurNAc => UDP-MurNAc (M00996)
GDP-Man biosynthesis, Fru-6P => GDP-Man (M01000)
